Cardiolipin Biosynthesis CL(8:0/17:0/18:0/i-24:0) (SMP0224027)

Organism: Homo sapiens
Category: Metabolite Pathway / Metabolic

Summary
Cardiolipin (CL) is an important component of the inner mitochondrial membrane where it constitutes about 20% of the total lipid composition. It is essential for the optimal function of numerous enzymes that are involved in mitochondrial energy metabolism (Wikipedia). Cardiolipin biosynthesis occurs mainly in the mitochondria, but there also exists an alternative synthesis route for CDP-diacylglycerol that takes place in the endoplasmic reticulum. This second route may supplement this pathway. All membrane-localized enzymes are coloured dark green in the image. First, dihydroxyacetone phosphate (or glycerone phosphate) from glycolysis is used by the cytosolic enzyme glycerol-3-phosphate dehydrogenase [NAD(+)] to synthesize sn-glycerol 3-phosphate. Second, the mitochondrial outer membrane enzyme glycerol-3-phosphate acyltransferase esterifies an acyl-group to the sn-1 position of sn-glycerol 3-phosphate to form 1-acyl-sn-glycerol 3-phosphate (lysophosphatidic acid or LPA). Third, the enzyme 1-acyl-sn-glycerol-3-phosphate acyltransferase converts LPA into phosphatidic acid (PA or 1,2-diacyl-sn-glycerol 3-phosphate) by esterifying an acyl-group to the sn-2 position of the glycerol backbone. PA is then transferred to the inner mitochondrial membrane to continue cardiolipin synthesis. Fourth, magnesium-dependent phosphatidate cytidylyltransferase catalyzes the conversion of PA into CDP-diacylglycerol. Fifth, CDP-diacylglycerol--glycerol-3-phosphate 3-phosphatidyltransferase synthesizes phosphatidylglycerophosphate (PGP). Sixth, phosphatidylglycerophosphatase and protein-tyrosine phosphatase dephosphorylates PGP to form phosphatidylglycerol (PG). Last, cardiolipin synthase catalyzes the synthesis of cardiolipin by transferring a phosphatidyl group from a second CDP-diacylglycerol to PG. It requires a divalent metal cation cofactor.

References
PMID 16678169, PMID 21173190, PMID 22409430, PMID 18238778, PMID 24549054, PMID 7772607, PMID 14702039, PMID 17974005